Glycolysis / Gluconeogenesis - Yersinia pseudotuberculosis 1
KEGG pathway ypc00010
Organism: Yersinia pseudotuberculosis 1 (Prokaryotes > Bacteria > Enterobacteria > Yersinia)
The steps and any description are KEGG's general ones. This genome's genes are matched to them by orthology.
Class: Metabolism > Carbohydrate metabolism

Glycolysis (Embden-Meyerhof pathway), glucose => pyruvate (module M00001, complete in this genome)
(1) alpha-D-Glucose => alpha-D-Glucose 6-phosphate. ATP + alpha-D-Glucose <=> ADP + alpha-D-Glucose 6-phosphate (R01786, EC 2.7.1.2). Catalysed by glucokinase: glk (BZ23_2282).
(2) alpha-D-Glucose 6-phosphate <=> D-Fructose 6-phosphate (R13199, EC 5.3.1.9). Catalysed by glucose-6-phosphate isomerase: pgi (BZ23_3258).
(3) D-Fructose 6-phosphate => D-Fructose 1,6-bisphosphate. ATP + D-Fructose 6-phosphate <=> ADP + D-Fructose 1,6-bisphosphate (R00756, EC 2.7.1.11). Catalysed by 6-phosphofructokinase 1: pfkA (BZ23_3689).
(4) D-Fructose 1,6-bisphosphate <=> Glycerone phosphate + D-Glyceraldehyde 3-phosphate (R01068, EC 4.1.2.13). Catalysed by fructose-bisphosphate aldolase, class II: fbaA (BZ23_2759), BZ23_3429.
(5) Glycerone phosphate <=> D-Glyceraldehyde 3-phosphate. D-Glyceraldehyde 3-phosphate <=> Glycerone phosphate (R01015, EC 5.3.1.1). Catalysed by triosephosphate isomerase (TIM): tpiA (BZ23_3697).
(6) D-Glyceraldehyde 3-phosphate <=> 3-Phospho-D-glyceroyl phosphate. D-Glyceraldehyde 3-phosphate + Orthophosphate + NAD+ <=> 3-Phospho-D-glyceroyl phosphate + NADH + H+ (R01061, EC 1.2.1.12). Catalysed by glyceraldehyde 3-phosphate dehydrogenase (phosphorylating): gap (BZ23_1646).
(7) 3-Phospho-D-glyceroyl phosphate <=> 3-Phospho-D-glycerate. ATP + 3-Phospho-D-glycerate <=> ADP + 3-Phospho-D-glyceroyl phosphate (R01512, EC 2.7.2.3). Catalysed by phosphoglycerate kinase: BZ23_2760.
(8) 3-Phospho-D-glycerate <=> 2-Phospho-D-glycerate. 2-Phospho-D-glycerate <=> 3-Phospho-D-glycerate (R01518, EC 5.4.2.11, 5.4.2.12). Catalysed by 2,3-bisphosphoglycerate-dependent phosphoglycerate mutase: gpmA (BZ23_758); 2,3-bisphosphoglycerate-independent phosphoglycerate mutase: gpmI (BZ23_3676); 2,3-bisphosphoglycerate-dependent phosphoglycerate mutase: BZ23_74.
(9) 2-Phospho-D-glycerate <=> Phosphoenolpyruvate. 2-Phospho-D-glycerate <=> Phosphoenolpyruvate + H2O (R00658, EC 4.2.1.11). Catalysed by enolase 1/2/3: eno (BZ23_231).
(10) Phosphoenolpyruvate => Pyruvate. ATP + Pyruvate <=> ADP + Phosphoenolpyruvate (R00200, EC 2.7.1.40). Catalysed by pyruvate kinase: pyk (BZ23_1608), pyk (BZ23_1880).

Gluconeogenesis, oxaloacetate => fructose-6P (module M00003, complete in this genome)
(1) Oxaloacetate => Phosphoenolpyruvate. ATP + Oxaloacetate <=> ADP + Phosphoenolpyruvate + CO2 (R00341, EC 4.1.1.49). Catalysed by phosphoenolpyruvate carboxykinase (ATP): pckA (BZ23_3383).
(2) Phosphoenolpyruvate <=> 2-Phospho-D-glycerate. Reaction R00658 (eno), as in step 9 of module M00001.
(3) 2-Phospho-D-glycerate <=> 3-Phospho-D-glycerate. Reaction R01518 (gpmA, gpmI, BZ23_74), as in step 8 of module M00001.
(4) 3-Phospho-D-glycerate <=> 3-Phospho-D-glyceroyl phosphate. Reaction R01512 (BZ23_2760), as in step 7 of module M00001.
(5) 3-Phospho-D-glyceroyl phosphate <=> D-Glyceraldehyde 3-phosphate. Reaction R01061 (gap), as in step 6 of module M00001.
(6) D-Glyceraldehyde 3-phosphate <=> Glycerone phosphate. Reaction R01015 (tpiA), as in step 5 of module M00001.
(7) Glycerone phosphate + D-Glyceraldehyde 3-phosphate <=> D-Fructose 1,6-bisphosphate. Reaction R01068 (fbaA, BZ23_3429), as in step 4 of module M00001.
(8) D-Fructose 1,6-bisphosphate => D-Fructose 6-phosphate. D-Fructose 1,6-bisphosphate + H2O <=> D-Fructose 6-phosphate + Orthophosphate (R00762, EC 3.1.3.11). Catalysed by fructose-1,6-bisphosphatase II: glpX (BZ23_3701); fructose-1,6-bisphosphatase I: BZ23_4100.

Pyruvate oxidation, pyruvate => acetyl-CoA (module M00307, complete in this genome)
(1) Pyruvate + Thiamin diphosphate => 2-(alpha-Hydroxyethyl)thiamine diphosphate. Pyruvate + Thiamin diphosphate <=> 2-(alpha-Hydroxyethyl)thiamine diphosphate + CO2 (R00014, EC 1.2.4.1). Catalysed by pyruvate dehydrogenase E1 component: aceE (BZ23_190).
(2) 2-(alpha-Hydroxyethyl)thiamine diphosphate + Enzyme N6-(lipoyl)lysine <=> [Dihydrolipoyllysine-residue acetyltransferase] S-acetyldihydrolipoyllysine + Thiamin diphosphate (R03270, EC 1.2.4.1). Catalysed by pyruvate dehydrogenase E1 component: aceE.
(3) [Dihydrolipoyllysine-residue acetyltransferase] S-acetyldihydrolipoyllysine <=> Acetyl-CoA + Enzyme N6-(dihydrolipoyl)lysine. Acetyl-CoA + Enzyme N6-(dihydrolipoyl)lysine <=> CoA + [Dihydrolipoyllysine-residue acetyltransferase] S-acetyldihydrolipoyllysine (R02569, EC 2.3.1.12). Catalysed by pyruvate dehydrogenase E2 component (dihydrolipoyllysine-residue acetyltransferase): aceF (BZ23_191).
  Alternative to steps 1-3: Pyruvate => Acetyl-CoA. Pyruvate + CoA + NAD+ <=> Acetyl-CoA + CO2 + NADH + H+ (R00209, EC 1.2.1.104). Catalysed by pyruvate dehydrogenase E1 component: aceE; dihydrolipoyl dehydrogenase: lpdA (BZ23_192), BZ23_3736; pyruvate dehydrogenase E2 component (dihydrolipoyllysine-residue acetyltransferase): aceF. Alternatively: 2 Reduced ferredoxin + Acetyl-CoA + CO2 + 2 H+ <=> 2 Oxidized ferredoxin + Pyruvate + CoA (R01196, EC 1.2.7.1). Catalysed by pyruvate-ferredoxin/flavodoxin oxidoreductase: nifJ (BZ23_1820). Alternatively: Pyruvate + CoA + Oxidized flavodoxin <=> Acetyl-CoA + CO2 + Reduced flavodoxin (R10866, EC 1.2.8.1). Catalysed by pyruvate-ferredoxin/flavodoxin oxidoreductase: nifJ.
(4) Enzyme N6-(dihydrolipoyl)lysine <=> Enzyme N6-(lipoyl)lysine. Enzyme N6-(dihydrolipoyl)lysine + NAD+ <=> Enzyme N6-(lipoyl)lysine + NADH + H+ (R07618, EC 1.8.1.4). Catalysed by dihydrolipoyl dehydrogenase: lpdA, BZ23_3736.

Further reactions
  alpha-D-Glucose <=> beta-D-Glucose (R01602, EC 5.1.3.3). Catalysed by aldose 1-epimerase: galM (BZ23_760).
  beta-D-Glucose => beta-D-Glucose 6-phosphate. ATP + beta-D-Glucose <=> ADP + beta-D-Glucose 6-phosphate (R01600, EC 2.7.1.2). Catalysed by glucokinase: glk.
  alpha-D-Glucose 6-phosphate <=> beta-D-Glucose 6-phosphate (R02739, EC 5.1.3.15, 5.3.1.9). Catalysed by glucose-6-phosphate 1-epimerase: BZ23_1645; glucose-6-phosphate isomerase: pgi.
  alpha-D-Glucose 6-phosphate <=> beta-D-Fructose 6-phosphate (R02740, EC 5.3.1.9). Catalysed by glucose-6-phosphate isomerase: pgi.
  Pyruvate <=> Phosphoenolpyruvate. ATP + Pyruvate + H2O <=> AMP + Phosphoenolpyruvate + Orthophosphate (R00199, EC 2.7.9.2). Catalysed by pyruvate, water dikinase: ppsA (BZ23_1892).
  Acetate => Acetyl-CoA. ATP + Acetate + CoA <=> AMP + Diphosphate + Acetyl-CoA (R00235, EC 6.2.1.1). Catalysed by acetyl-CoA synthetase: acs (BZ23_3950).
  Acetaldehyde <=> Acetate. Acetaldehyde + NADP+ + H2O <=> Acetate + NADPH + H+ (R00711, EC 1.2.1.-). Catalysed by aldehyde dehydrogenase: BZ23_1765.
  Ethanol <=> Acetaldehyde. Ethanol + NAD+ <=> Acetaldehyde + NADH + H+ (R00754, EC 1.1.1.1). Catalysed by S-(hydroxymethyl)glutathione dehydrogenase / alcohol dehydrogenase: BZ23_1134; acetaldehyde dehydrogenase / alcohol dehydrogenase: adhE (BZ23_1668); alcohol dehydrogenase: fucO (BZ23_4022).
  D-Glucose 1-phosphate => alpha-D-Glucose. D-Glucose 1-phosphate + H2O <=> alpha-D-Glucose + Orthophosphate (R00947, EC 3.1.3.10). Catalysed by glucose-1-phosphatase: BZ23_3642.
  D-Glucose 1-phosphate <=> alpha-D-Glucose 6-phosphate (R00959, EC 5.4.2.2). Catalysed by phosphoglucomutase: pgm (BZ23_2508).
  D-Glucose => alpha-D-Glucose 6-phosphate. Protein N(pi)-phospho-L-histidine + D-Glucose <=> Protein histidine + alpha-D-Glucose 6-phosphate (R02738, EC 2.7.1.199). Catalysed by sugar PTS system EIIA component: crr (BZ23_2306); glucose PTS system EIICB or EIICBA component: ptsG (BZ23_2043).
  Salicin => Salicin 6-phosphate. Protein N(pi)-phospho-L-histidine + Salicin <=> Protein histidine + Salicin 6-phosphate (R04394, EC 2.7.1.-). Catalysed by sugar PTS system EIIA component: crr.
  Salicin 6-phosphate => beta-D-Glucose 6-phosphate. Salicin 6-phosphate + H2O <=> Salicyl alcohol + beta-D-Glucose 6-phosphate (R05134, EC 3.2.1.86). Catalysed by 6-phospho-beta-glucosidase: BZ23_3355; 6-phospho-beta-glucosidase: BZ23_894.
  Arbutin => Arbutin 6-phosphate. Protein N(pi)-phospho-L-histidine + Arbutin <=> Protein histidine + Arbutin 6-phosphate (R05132, EC 2.7.1.-). Catalysed by sugar PTS system EIIA component: crr.
  Arbutin 6-phosphate => beta-D-Glucose 6-phosphate. Arbutin 6-phosphate + H2O <=> Hydroquinone + beta-D-Glucose 6-phosphate (R05133, EC 3.2.1.86). Catalysed by 6-phospho-beta-glucosidase: BZ23_3355; 6-phospho-beta-glucosidase: BZ23_894.

Modules complete in this genome
  Glycolysis, core module involving three-carbon compounds (M00002)
  Gluconeogenesis, oxaloacetate => fructose-6P (M00003)
  Glycolysis (Embden-Meyerhof pathway), glucose => pyruvate (M00001)
  Pyruvate oxidation, pyruvate => acetyl-CoA (M00307)
